Transport in an organism or community that the file does not name (part 52 of 101)
Subsystem of modelKMX_PHO (edkerk/pcSecYeastSpecies), a genome-scale metabolic model of an organism or community that the file does not name. It holds 21476 reactions and 269 genes.
The model file names no subsystems; reactions are grouped by the subsystem or pathway that their identifiers have in BiGG, VMH, KEGG or MetaCyc, so a group may be only a fragment of its pathway.

- KLMA_30093_folding [cell envelope] → r 1312 1 fwd complex [cytoplasm]. r_1312_1_fwd_complex_formation, no gene assigned.
- KLMA_30093_folding [cell envelope] → r 1312 1 rvs complex [cytoplasm]. r_1312_1_rvs_complex_formation, no gene assigned.
- KLMA_30093_folding [cell envelope] → r 1313 1 fwd complex [cytoplasm]. r_1313_1_fwd_complex_formation, no gene assigned.
- KLMA_30093_folding [cell envelope] → r 1313 1 rvs complex [cytoplasm]. r_1313_1_rvs_complex_formation, no gene assigned.
- KLMA_30093_folding [cell envelope] → r 1315 1 fwd complex [cytoplasm]. r_1315_1_fwd_complex_formation, no gene assigned.
- KLMA_30093_folding [cell envelope] → r 1315 1 rvs complex [cytoplasm]. r_1315_1_rvs_complex_formation, no gene assigned.
- KLMA_30093_folding [cell envelope] → r 1316 1 fwd complex [cytoplasm]. r_1316_1_fwd_complex_formation, no gene assigned.
- KLMA_30093_folding [cell envelope] → r 1316 1 rvs complex [cytoplasm]. r_1316_1_rvs_complex_formation, no gene assigned.
- KLMA_30093_folding [cell envelope] → r 1317 1 fwd complex [cytoplasm]. r_1317_1_fwd_complex_formation, no gene assigned.
- KLMA_30093_folding [cell envelope] → r 1317 1 rvs complex [cytoplasm]. r_1317_1_rvs_complex_formation, no gene assigned.
- KLMA_30093_folding [cell envelope] → r 1347 1 fwd complex [cytoplasm]. r_1347_1_fwd_complex_formation, no gene assigned.
- KLMA_30093_folding [cell envelope] → r 1347 1 rvs complex [cytoplasm]. r_1347_1_rvs_complex_formation, no gene assigned.
- KLMA_30093_folding [cell envelope] → r 1400 1 fwd complex [cytoplasm]. r_1400_1_fwd_complex_formation, no gene assigned.
- KLMA_30093_folding [cell envelope] → r 1400 1 rvs complex [cytoplasm]. r_1400_1_rvs_complex_formation, no gene assigned.
- KLMA_30093_folding [cell envelope] → r 1405 5 fwd complex [cytoplasm]. r_1405_5_fwd_complex_formation, no gene assigned.
- KLMA_30093_folding [cell envelope] → r 1405 5 rvs complex [cytoplasm]. r_1405_5_rvs_complex_formation, no gene assigned.
- KLMA_30093_folding [cell envelope] → r 1406 3 fwd complex [cytoplasm]. r_1406_3_fwd_complex_formation, no gene assigned.
- KLMA_30093_folding [cell envelope] → r 1406 3 rvs complex [cytoplasm]. r_1406_3_rvs_complex_formation, no gene assigned.
- KLMA_30093_folding [cell envelope] → r 1407 5 fwd complex [cytoplasm]. r_1407_5_fwd_complex_formation, no gene assigned.
- KLMA_30093_folding [cell envelope] → r 1407 5 rvs complex [cytoplasm]. r_1407_5_rvs_complex_formation, no gene assigned.
- KLMA_30093_folding [cell envelope] → r 1408 4 fwd complex [cytoplasm]. r_1408_4_fwd_complex_formation, no gene assigned.
- KLMA_30093_folding [cell envelope] → r 1408 4 rvs complex [cytoplasm]. r_1408_4_rvs_complex_formation, no gene assigned.
- KLMA_30093_folding [cell envelope] → r 1409 5 fwd complex [cytoplasm]. r_1409_5_fwd_complex_formation, no gene assigned.
- KLMA_30093_folding [cell envelope] → r 1409 5 rvs complex [cytoplasm]. r_1409_5_rvs_complex_formation, no gene assigned.
- KLMA_30093_folding [cell envelope] → r 1410 2 fwd complex [cytoplasm]. r_1410_2_fwd_complex_formation, no gene assigned.
- KLMA_30093_folding [cell envelope] → r 1410 2 rvs complex [cytoplasm]. r_1410_2_rvs_complex_formation, no gene assigned.
- KLMA_30093_folding [cell envelope] → r 1411 2 fwd complex [cytoplasm]. r_1411_2_fwd_complex_formation, no gene assigned.
- KLMA_30093_folding [cell envelope] → r 1411 2 rvs complex [cytoplasm]. r_1411_2_rvs_complex_formation, no gene assigned.
- KLMA_30093_folding [cell envelope] → r 1412 4 fwd complex [cytoplasm]. r_1412_4_fwd_complex_formation, no gene assigned.
- KLMA_30093_folding [cell envelope] → r 1412 4 rvs complex [cytoplasm]. r_1412_4_rvs_complex_formation, no gene assigned.
- KLMA_30093_folding [cell envelope] → r 1413 4 fwd complex [cytoplasm]. r_1413_4_fwd_complex_formation, no gene assigned.
- KLMA_30093_folding [cell envelope] → r 1413 4 rvs complex [cytoplasm]. r_1413_4_rvs_complex_formation, no gene assigned.
- KLMA_30093_folding [cell envelope] → r 1416 4 fwd complex [cytoplasm]. r_1416_4_fwd_complex_formation, no gene assigned.
- KLMA_30093_folding [cell envelope] → r 1416 4 rvs complex [cytoplasm]. r_1416_4_rvs_complex_formation, no gene assigned.
- KLMA_30093_folding [cell envelope] → r 1418 7 fwd complex [cytoplasm]. r_1418_7_fwd_complex_formation, no gene assigned.
- KLMA_30093_folding [cell envelope] → r 1418 7 rvs complex [cytoplasm]. r_1418_7_rvs_complex_formation, no gene assigned.
- KLMA_30093_folding [cell envelope] → r 1419 5 fwd complex [cytoplasm]. r_1419_5_fwd_complex_formation, no gene assigned.
- KLMA_30093_folding [cell envelope] → r 1419 5 rvs complex [cytoplasm]. r_1419_5_rvs_complex_formation, no gene assigned.
- KLMA_30093_folding [cell envelope] → r 1423 6 fwd complex [cytoplasm]. r_1423_6_fwd_complex_formation, no gene assigned.
- KLMA_30093_folding [cell envelope] → r 1423 6 rvs complex [cytoplasm]. r_1423_6_rvs_complex_formation, no gene assigned.
- KLMA_30093_folding [cell envelope] → r 1424 7 fwd complex [cytoplasm]. r_1424_7_fwd_complex_formation, no gene assigned.
- KLMA_30093_folding [cell envelope] → r 1424 7 rvs complex [cytoplasm]. r_1424_7_rvs_complex_formation, no gene assigned.
- KLMA_30093_folding [cell envelope] → r 1425 13 fwd complex [cytoplasm]. r_1425_13_fwd_complex_formation, no gene assigned.
- KLMA_30093_folding [cell envelope] → r 1425 13 rvs complex [cytoplasm]. r_1425_13_rvs_complex_formation, no gene assigned.
- KLMA_30093_folding [cell envelope] → r 1428 2 fwd complex [cytoplasm]. r_1428_2_fwd_complex_formation, no gene assigned.
- KLMA_30093_folding [cell envelope] → r 1428 2 rvs complex [cytoplasm]. r_1428_2_rvs_complex_formation, no gene assigned.
- KLMA_30093_folding [cell envelope] → r 1429 4 fwd complex [cytoplasm]. r_1429_4_fwd_complex_formation, no gene assigned.
- KLMA_30093_folding [cell envelope] → r 1429 4 rvs complex [cytoplasm]. r_1429_4_rvs_complex_formation, no gene assigned.
- KLMA 30105 peptide [cytoplasm] → KLMA 30105 peptide [mitochondrion]. Importing KLMA_30105 into m, no gene assigned.
- KLMA 30105 subunit [mitochondrion] → KLMA 30105 subunit [cytoplasm]. export KLMA_30105 subunit from m, no gene assigned.
- H2O [cytoplasm] + KLMA 30107 translocate 3 [cytoplasm] → KLMA_30107 [endoplasmic reticulum] + KLMA_30107_sp [endoplasmic reticulum]. KLMA_30107 Signal peptidase, no gene assigned.
- KLMA_30107_sp [endoplasmic reticulum] → KLMA 30107 sp [cytoplasm]. KLMA_30107_export sp to cytosol, no gene assigned.
- 8 Ubiquitin for Transfer [cytoplasm] + KLMA_30107_GPI_G6_OG_M1_M9_misf_G5 [endoplasmic reticulum] → 8 Ubiquitin [cytoplasm] + KLMA 30107 GPI G6 OG M1 M9 misf G6 [cytoplasm]. KLMA 30107 GPI G6 OG M1 M9 ERADM sec Sbh1p Sss1p Ssh1p Cdc48p Ubx2p Ufd1p Npl4p complex, no gene assigned.
- KLMA 30107 GPI G6 OG M1 M9 misf G6 [cytoplasm] → 4 N-acetyl-alpha-D-glucosamine 1-phosphate [cytoplasm] + 17 D-mannose [endoplasmic reticulum] + KLMA 30107 misfolding [cytoplasm]. KLMA 30107 GPI G6 OG M1 M9 ERAD sec Dsk2p Rad23p Png1p Uba1p complex, no gene assigned.
- 2 H2O [cytoplasm] + 2 GTP [cytoplasm] + KLMA 30107 GPI G6 OG M1 M8 GNG G4 GOG G2 mature[Golgi] [Golgi] → 2 H+ [cytoplasm] + 2 phosphate [cytoplasm] + 2 GDP [cytoplasm] + KLMA 30107 GPI G6 OG M1 M8 GNG G4 GOG G2 mature COPI G1 [cytoplasm]. KLMA 30107 GPI G6 OG M1 M8 GNG G4 GOG G2 mature GLER COPI formation Arf1p Gea1p Gea2p Rer1p Erd2p Cop1p Sec26p Sec27p Sec21p Ret2p Sec28p Ret3p, no gene assigned.
- KLMA 30107 GPI G6 OG M1 M8 GNG G4 GOG G2 mature COPI G1 [cytoplasm] → KLMA_30107_mature [endoplasmic reticulum]. KLMA 30107 GPI G6 OG M1 M8 GNG G4 GOG G2 mature GLER COPI uncoating and fission Rer1p Ret2p Cop1p Sec27p Sec21p Bet1p, no gene assigned.
- KLMA 30124 translocate 2 [cytoplasm] → KLMA_30124 [endoplasmic reticulum]. KLMA_30124_Post_translation_PSTB_sec_Get1_Get2_complex, no gene assigned.
- 8 Ubiquitin for Transfer [cytoplasm] + KLMA_30124_GPI_G6_misf_G5 [endoplasmic reticulum] → 8 Ubiquitin [cytoplasm] + KLMA 30124 GPI G6 misf G6 [cytoplasm]. KLMA_30124_GPI_G6_Survaliancecplx formation of misfoled protein_Yos9p_Hrd1p_Hrd3p, no gene assigned.
- H2O [cytoplasm] + GTP [cytoplasm] + KLMA 30124 GPI G6 mature[Golgi] [Golgi] → H+ [cytoplasm] + phosphate [cytoplasm] + GDP [cytoplasm] + KLMA_30124_folding [cell envelope]. KLMA 30124 GPI G6 mature LDSV Arf1p Sec3p Sec5p Sec6p Sec8p Sec10p Sec15p Exo70p Exo84p Sec4p Chc1p Clc1p, no gene assigned.
- KLMA_80408_folding [mitochondrial membrane] + KLMA_20466_folding [mitochondrial membrane] + KLMA_50550_folding [cell envelope] + KLMA_30124_folding [cell envelope] → r 0052 fwd complex [cytoplasm]. r_0052_fwd_complex_formation, no gene assigned.
- KLMA_80408_folding [mitochondrial membrane] + KLMA_20466_folding [mitochondrial membrane] + KLMA_50550_folding [cell envelope] + KLMA_30124_folding [cell envelope] → r 0052 rvs complex [cytoplasm]. r_0052_rvs_complex_formation, no gene assigned.
- KLMA_80408_folding [mitochondrial membrane] + KLMA_20466_folding [mitochondrial membrane] + KLMA_50550_folding [cell envelope] + KLMA_30124_folding [cell envelope] → r 0053 fwd complex [cytoplasm]. r_0053_fwd_complex_formation, no gene assigned.
- KLMA_80408_folding [mitochondrial membrane] + KLMA_20466_folding [mitochondrial membrane] + KLMA_50550_folding [cell envelope] + KLMA_30124_folding [cell envelope] → r 0053 rvs complex [cytoplasm]. r_0053_rvs_complex_formation, no gene assigned.
- KLMA 30148 peptide [cytoplasm] → KLMA 30148 peptide [mitochondrion]. Importing KLMA_30148 into m, no gene assigned.
- KLMA 30148 subunit [mitochondrion] → KLMA 30148 subunit [cytoplasm]. export KLMA_30148 subunit from m, no gene assigned.
- H2O [cytoplasm] + KLMA 30152 translocate 3 [cytoplasm] → KLMA_30152 [endoplasmic reticulum] + KLMA_30152_sp [endoplasmic reticulum]. KLMA_30152 Signal peptidase, no gene assigned.
- 3 Glucose(3)Mannose(9)GlucoseNAc(2)-PP-dolichol [endoplasmic reticulum] + KLMA_30152 [endoplasmic reticulum] → 3 dolichyl phosphate[endoplasmic reticulum] + KLMA_30152_G3M9 [endoplasmic reticulum]. KLMA_30152_ERNG_NG_OSTC_complex ER N-glycosylation, no gene assigned.
- KLMA_30152_sp [endoplasmic reticulum] → KLMA 30152 sp [cytoplasm]. KLMA_30152_export sp to cytosol, no gene assigned.
- 8 Ubiquitin for Transfer [cytoplasm] + KLMA_30152_M9_misf_G5 [endoplasmic reticulum] → 8 Ubiquitin [cytoplasm] + KLMA 30152 M9 misf G6 [cytoplasm]. KLMA_30152_M9_Survaliancecplx formation of misfoled protein_Yos9p_Hrd1p_Hrd3p, no gene assigned.
- KLMA 30152 M9 misf G6 [cytoplasm] → 6 N-acetyl-alpha-D-glucosamine 1-phosphate [cytoplasm] + 21 D-mannose [endoplasmic reticulum] + KLMA 30152 misfolding [cytoplasm]. KLMA 30152 M9 ERAD sec Dsk2p Rad23p Png1p Uba1p complex, no gene assigned.
- H2O [cytoplasm] + GTP [cytoplasm] + KLMA 30152 M8 GNG G4 mature[Golgi] [Golgi] → H+ [cytoplasm] + phosphate [cytoplasm] + GDP [cytoplasm] + KLMA_30152_M8_GNG_G4_mature [cell envelope]. KLMA 30152 M8 GNG G4 mature HDSVI Arf1p Pep12p Swa2p Chc1p Clc1p Apl4p Apl2p Apm1p Aps1p, no gene assigned.
- H2O [cytoplasm] + GTP [cytoplasm] + KLMA_30152_M8_GNG_G4_mature [cell envelope] → H+ [cytoplasm] + phosphate [cytoplasm] + GDP [cytoplasm] + KLMA 30152 folding [extracellular]. KLMA 30152 M8 GNG G4 mature HDSVII Vps1p Chc1p Clc1p, no gene assigned.
- KLMA 30152 folding [extracellular] → r 0377 3 complex [cytoplasm]. r_0377_3_complex_formation, no gene assigned.
- KLMA 30152 folding [extracellular] → r 0379 3 complex [cytoplasm]. r_0379_3_complex_formation, no gene assigned.
- KLMA 30152 folding [extracellular] → r 0380 3 complex [cytoplasm]. r_0380_3_complex_formation, no gene assigned.
- KLMA 30152 folding [extracellular] → r 1200 3 complex [cytoplasm]. r_1200_3_complex_formation, no gene assigned.
- 14 ATP [cytoplasm] + 14 H2O [cytoplasm] + KLMA 30155 translocate 3 [cytoplasm] → 14 H+ [cytoplasm] + 14 ADP [cytoplasm] + 14 phosphate [cytoplasm] + KLMA_30155 [endoplasmic reticulum]. KLMA_30155_Post_translation_PSTA_sec_BIP_NEFS_complex, no gene assigned.
- 8 Ubiquitin for Transfer [cytoplasm] + KLMA_30155_misf_G5 [endoplasmic reticulum] → 8 Ubiquitin [cytoplasm] + KLMA 30155 misf G6 [cytoplasm]. KLMA_30155_Survaliancecplx formation of misfoled protein_Yos9p_Hrd1p_Hrd3p, no gene assigned.
- H2O [cytoplasm] + GTP [cytoplasm] + KLMA 30155 mature[Golgi] [Golgi] → H+ [cytoplasm] + phosphate [cytoplasm] + GDP [cytoplasm] + KLMA_30155_folding [cell envelope]. KLMA 30155 mature LDSV Arf1p Sec3p Sec5p Sec6p Sec8p Sec10p Sec15p Exo70p Exo84p Sec4p Chc1p Clc1p, no gene assigned.
- KLMA_30155_folding [cell envelope] → r 0148 1 complex [cytoplasm]. r_0148_1_complex_formation, no gene assigned.
- H2O [cytoplasm] + KLMA 30158 translocate 3 [cytoplasm] → KLMA_30158 [endoplasmic reticulum] + KLMA_30158_sp [endoplasmic reticulum]. KLMA_30158 Signal peptidase, no gene assigned.
- KLMA_30158_sp [endoplasmic reticulum] → KLMA 30158 sp [cytoplasm]. KLMA_30158_export sp to cytosol, no gene assigned.
- 8 Ubiquitin for Transfer [cytoplasm] + KLMA_30158_misf_G5 [endoplasmic reticulum] → 8 Ubiquitin [cytoplasm] + KLMA 30158 misf G6 [cytoplasm]. KLMA_30158_ERADM_sec_Sbh1p_Sss1p_Ssh1p_Cdc48p_Ubx2p_Ufd1p_Npl4p_complex, no gene assigned.
- 2 H2O [cytoplasm] + 2 GTP [cytoplasm] + KLMA 30158 mature[Golgi] [Golgi] → 2 H+ [cytoplasm] + 2 phosphate [cytoplasm] + 2 GDP [cytoplasm] + KLMA 30158 mature COPI G1 [cytoplasm]. KLMA 30158 mature GLER COPI formation Arf1p Gea1p Gea2p Rer1p Erd2p Cop1p Sec26p Sec27p Sec21p Ret2p Sec28p Ret3p, no gene assigned.
- KLMA 30158 mature COPI G1 [cytoplasm] → KLMA_30158_mature [endoplasmic reticulum]. KLMA 30158 mature GLER COPI uncoating and fission Rer1p Ret2p Cop1p Sec27p Sec21p Bet1p, no gene assigned.
- KLMA_30158_mature [endoplasmic reticulum] → KLMA_30158_folding [endoplasmic reticulum membrane]. KLMA_30158_mature_GLER3_final demand, no gene assigned.
- KLMA_30158_folding [endoplasmic reticulum membrane] → r 0426 complex [cytoplasm]. r_0426_complex_formation, no gene assigned.
- H2O [cytoplasm] + KLMA 30164 translocate 3 [cytoplasm] → KLMA_30164 [endoplasmic reticulum] + KLMA_30164_sp [endoplasmic reticulum]. KLMA_30164 Signal peptidase, no gene assigned.
- KLMA_30164_sp [endoplasmic reticulum] → KLMA 30164 sp [cytoplasm]. KLMA_30164_export sp to cytosol, no gene assigned.
- 8 Ubiquitin for Transfer [cytoplasm] + KLMA_30164_GPI_G6_M9_misf_G5 [endoplasmic reticulum] → 8 Ubiquitin [cytoplasm] + KLMA 30164 GPI G6 M9 misf G6 [cytoplasm]. KLMA 30164 GPI G6 M9 ERADM sec Sbh1p Sss1p Ssh1p Cdc48p Ubx2p Ufd1p Npl4p complex, no gene assigned.
- KLMA 30164 GPI G6 M9 misf G6 [cytoplasm] → 4 N-acetyl-alpha-D-glucosamine 1-phosphate [cytoplasm] + 14 D-mannose [endoplasmic reticulum] + KLMA 30164 misfolding [cytoplasm]. KLMA 30164 GPI G6 M9 ERAD sec Dsk2p Rad23p Png1p Uba1p complex, no gene assigned.
- 2 H2O [cytoplasm] + 2 GTP [cytoplasm] + KLMA 30164 GPI G6 M8 GNG G4 mature[Golgi] [Golgi] → 2 H+ [cytoplasm] + 2 phosphate [cytoplasm] + 2 GDP [cytoplasm] + KLMA 30164 GPI G6 M8 GNG G4 mature COPI G1 [cytoplasm]. KLMA 30164 GPI G6 M8 GNG G4 mature GLER COPI formation Arf1p Gea1p Gea2p Rer1p Erd2p Cop1p Sec26p Sec27p Sec21p Ret2p Sec28p Ret3p, no gene assigned.
- KLMA 30164 GPI G6 M8 GNG G4 mature COPI G1 [cytoplasm] → KLMA_30164_mature [endoplasmic reticulum]. KLMA 30164 GPI G6 M8 GNG G4 mature GLER COPI uncoating and fission Rer1p Ret2p Cop1p Sec27p Sec21p Bet1p, no gene assigned.
- KLMA_30164_mature [endoplasmic reticulum] → KLMA_30164_folding [endoplasmic reticulum membrane]. KLMA_30164_GPI_G6_M8_GNG_G4_mature_GLER3_final demand, no gene assigned.
- KLMA_30164_folding [endoplasmic reticulum membrane] → r 0916 complex [cytoplasm]. r_0916_complex_formation, no gene assigned.
- 23 ATP [cytoplasm] + 23 H2O [cytoplasm] + KLMA 30194 translocate 3 [cytoplasm] → 23 H+ [cytoplasm] + 23 ADP [cytoplasm] + 23 phosphate [cytoplasm] + KLMA_30194 [endoplasmic reticulum]. KLMA_30194_Post_translation_PSTA_sec_BIP_NEFS_complex, no gene assigned.
- 6 Glucose(3)Mannose(9)GlucoseNAc(2)-PP-dolichol [endoplasmic reticulum] + KLMA_30194 [endoplasmic reticulum] → 6 dolichyl phosphate[endoplasmic reticulum] + KLMA_30194_G3M9 [endoplasmic reticulum]. KLMA_30194_ERNG_NG_OSTC_complex ER N-glycosylation, no gene assigned.
- 8 Ubiquitin for Transfer [cytoplasm] + KLMA_30194_M9_misf_G5 [endoplasmic reticulum] → 8 Ubiquitin [cytoplasm] + KLMA 30194 M9 misf G6 [cytoplasm]. KLMA_30194_M9_Survaliancecplx formation of misfoled protein_Yos9p_Hrd1p_Hrd3p, no gene assigned.
- KLMA 30194 M9 misf G6 [cytoplasm] → 12 N-acetyl-alpha-D-glucosamine 1-phosphate [cytoplasm] + 42 D-mannose [endoplasmic reticulum] + KLMA 30194 misfolding [cytoplasm]. KLMA 30194 M9 ERAD sec Dsk2p Rad23p Png1p Uba1p complex, no gene assigned.
- KLMA 30194 M8 GNG G4 mature[Golgi] [Golgi] → KLMA_30194_folding[Golgi membrane] [Golgi membrane]. KLMA 30194 M8 GNG G4 mature transportFromGolgiToOthercompartment, no gene assigned.
- KLMA_30194_folding[Golgi membrane] [Golgi membrane] → r 0373 2 complex [cytoplasm]. r_0373_2_complex_formation, no gene assigned.
- KLMA_30194_folding[Golgi membrane] [Golgi membrane] → r 0374 2 complex [cytoplasm]. r_0374_2_complex_formation, no gene assigned.
- KLMA 30196 peptide [cytoplasm] → KLMA 30196 peptide [mitochondrion]. Importing KLMA_30196 into m, no gene assigned.
- KLMA 30196 subunit [mitochondrion] → KLMA 30196 subunit [cytoplasm]. export KLMA_30196 subunit from m, no gene assigned.
- H2O [cytoplasm] + KLMA 30204 translocate 3 [cytoplasm] → KLMA_30204 [endoplasmic reticulum] + KLMA_30204_sp [endoplasmic reticulum]. KLMA_30204 Signal peptidase, no gene assigned.
- Glucose(3)Mannose(9)GlucoseNAc(2)-PP-dolichol [endoplasmic reticulum] + KLMA_30204 [endoplasmic reticulum] → dolichyl phosphate[endoplasmic reticulum] + KLMA_30204_G3M9 [endoplasmic reticulum]. KLMA_30204_ERNG_NG_OSTC_complex ER N-glycosylation, no gene assigned.
- KLMA_30204_sp [endoplasmic reticulum] → KLMA 30204 sp [cytoplasm]. KLMA_30204_export sp to cytosol, no gene assigned.
- 8 Ubiquitin for Transfer [cytoplasm] + KLMA_30204_M9_misf_G5 [endoplasmic reticulum] → 8 Ubiquitin [cytoplasm] + KLMA 30204 M9 misf G6 [cytoplasm]. KLMA 30204 M9 ERADM sec Sbh1p Sss1p Ssh1p Cdc48p Ubx2p Ufd1p Npl4p complex, no gene assigned.
- KLMA 30204 M9 misf G6 [cytoplasm] → 2 N-acetyl-alpha-D-glucosamine 1-phosphate [cytoplasm] + 7 D-mannose [endoplasmic reticulum] + KLMA 30204 misfolding [cytoplasm]. KLMA 30204 M9 ERAD sec Dsk2p Rad23p Png1p Uba1p complex, no gene assigned.
- 2 H2O [cytoplasm] + 2 GTP [cytoplasm] + KLMA 30204 M8 GNG G4 mature[Golgi] [Golgi] → 2 H+ [cytoplasm] + 2 phosphate [cytoplasm] + 2 GDP [cytoplasm] + KLMA 30204 M8 GNG G4 mature COPI G1 [cytoplasm]. KLMA 30204 M8 GNG G4 mature GLER COPI formation Arf1p Gea1p Gea2p Rer1p Erd2p Cop1p Sec26p Sec27p Sec21p Ret2p Sec28p Ret3p, no gene assigned.
- KLMA 30204 M8 GNG G4 mature COPI G1 [cytoplasm] → KLMA_30204_mature [endoplasmic reticulum]. KLMA 30204 M8 GNG G4 mature GLER COPI uncoating and fission Rer1p Ret2p Cop1p Sec27p Sec21p Bet1p, no gene assigned.
- KLMA_30204_mature [endoplasmic reticulum] → KLMA_30204_folding [endoplasmic reticulum membrane]. KLMA_30204_M8_GNG_G4_mature_GLER3_final demand, no gene assigned.
- KLMA_30204_folding [endoplasmic reticulum membrane] → r 0316 complex [cytoplasm]. r_0316_complex_formation, no gene assigned.
- 3 ATP [cytoplasm] + 3 H2O [cytoplasm] + KLMA 30208 translocate 3 [cytoplasm] → 3 H+ [cytoplasm] + 3 ADP [cytoplasm] + 3 phosphate [cytoplasm] + KLMA_30208 [endoplasmic reticulum]. KLMA_30208_Post_translation_PSTA_sec_BIP_NEFS_complex, no gene assigned.
- 8 Ubiquitin for Transfer [cytoplasm] + KLMA_30208_misf_G5 [endoplasmic reticulum] → 8 Ubiquitin [cytoplasm] + KLMA 30208 misf G6 [cytoplasm]. KLMA_30208_Survaliancecplx formation of misfoled protein_Yos9p_Hrd1p_Hrd3p, no gene assigned.
- H2O [cytoplasm] + GTP [cytoplasm] + KLMA 30208 mature[Golgi] [Golgi] → H+ [cytoplasm] + phosphate [cytoplasm] + GDP [cytoplasm] + KLMA_30208_folding [cell envelope]. KLMA 30208 mature LDSV Arf1p Sec3p Sec5p Sec6p Sec8p Sec10p Sec15p Exo70p Exo84p Sec4p Chc1p Clc1p, no gene assigned.
- KLMA_30208_folding [cell envelope] → r 1514 complex [cytoplasm]. r_1514_complex_formation, no gene assigned.
- KLMA_30208_folding [cell envelope] → r 1521 complex [cytoplasm]. r_1521_complex_formation, no gene assigned.
- KLMA_30208_folding [cell envelope] → r 1523 complex [cytoplasm]. r_1523_complex_formation, no gene assigned.
- KLMA_30208_folding [cell envelope] → r 1525 complex [cytoplasm]. r_1525_complex_formation, no gene assigned.
- KLMA_30208_folding [cell envelope] → r 1535 complex [cytoplasm]. r_1535_complex_formation, no gene assigned.
- KLMA_30208_folding [cell envelope] → r 1539 complex [cytoplasm]. r_1539_complex_formation, no gene assigned.
- KLMA_30208_folding [cell envelope] → r 1543 complex [cytoplasm]. r_1543_complex_formation, no gene assigned.
- KLMA_30208_folding [cell envelope] → r 1546 complex [cytoplasm]. r_1546_complex_formation, no gene assigned.
- KLMA_30208_folding [cell envelope] → r 1555 complex [cytoplasm]. r_1555_complex_formation, no gene assigned.
- KLMA_30208_folding [cell envelope] → r 1572 complex [cytoplasm]. r_1572_complex_formation, no gene assigned.
- KLMA_30208_folding [cell envelope] → r 1579 complex [cytoplasm]. r_1579_complex_formation, no gene assigned.
- KLMA_30208_folding [cell envelope] → r 1583 complex [cytoplasm]. r_1583_complex_formation, no gene assigned.
- KLMA_30208_folding [cell envelope] → r 1603 complex [cytoplasm]. r_1603_complex_formation, no gene assigned.
- KLMA_30208_folding [cell envelope] → r 1609 complex [cytoplasm]. r_1609_complex_formation, no gene assigned.
- KLMA_30208_folding [cell envelope] → r 1620 complex [cytoplasm]. r_1620_complex_formation, no gene assigned.
- KLMA_30208_folding [cell envelope] → r 1629 complex [cytoplasm]. r_1629_complex_formation, no gene assigned.
- KLMA_30208_folding [cell envelope] → r 1641 complex [cytoplasm]. r_1641_complex_formation, no gene assigned.
- KLMA_30208_folding [cell envelope] → r 1648 complex [cytoplasm]. r_1648_complex_formation, no gene assigned.
- KLMA_30208_folding [cell envelope] → r 1650 complex [cytoplasm]. r_1650_complex_formation, no gene assigned.
- KLMA_30208_folding [cell envelope] → r 1655 complex [cytoplasm]. r_1655_complex_formation, no gene assigned.
- KLMA_30208_folding [cell envelope] → r 1670 complex [cytoplasm]. r_1670_complex_formation, no gene assigned.
- KLMA_30208_folding [cell envelope] → r 1679 complex [cytoplasm]. r_1679_complex_formation, no gene assigned.
- KLMA_30208_folding [cell envelope] → r 1704 complex [cytoplasm]. r_1704_complex_formation, no gene assigned.
- KLMA_30208_folding [cell envelope] → r 1711 complex [cytoplasm]. r_1711_complex_formation, no gene assigned.
- H2O [cytoplasm] + KLMA 30221 translocate 3 [cytoplasm] → KLMA_30221 [endoplasmic reticulum] + KLMA_30221_sp [endoplasmic reticulum]. KLMA_30221 Signal peptidase, no gene assigned.
- KLMA_30221_sp [endoplasmic reticulum] → KLMA 30221 sp [cytoplasm]. KLMA_30221_export sp to cytosol, no gene assigned.
- 8 Ubiquitin for Transfer [cytoplasm] + KLMA_30221_misf_G5 [endoplasmic reticulum] → 8 Ubiquitin [cytoplasm] + KLMA 30221 misf G6 [cytoplasm]. KLMA_30221_ERADM_sec_Sbh1p_Sss1p_Ssh1p_Cdc48p_Ubx2p_Ufd1p_Npl4p_complex, no gene assigned.
- 2 H2O [cytoplasm] + 2 GTP [cytoplasm] + KLMA 30221 mature[Golgi] [Golgi] → 2 H+ [cytoplasm] + 2 phosphate [cytoplasm] + 2 GDP [cytoplasm] + KLMA 30221 mature COPI G1 [cytoplasm]. KLMA 30221 mature GLER COPI formation Arf1p Gea1p Gea2p Rer1p Erd2p Cop1p Sec26p Sec27p Sec21p Ret2p Sec28p Ret3p, no gene assigned.
- KLMA 30221 mature COPI G1 [cytoplasm] → KLMA_30221_mature [endoplasmic reticulum]. KLMA 30221 mature GLER COPI uncoating and fission Rer1p Ret2p Cop1p Sec27p Sec21p Bet1p, no gene assigned.
- KLMA 30224 peptide [cytoplasm] → KLMA 30224 peptide [nucleus]. Importing KLMA_30224 into n, no gene assigned.
- KLMA 30224 subunit [nucleus] → KLMA 30224 subunit [cytoplasm]. export KLMA_30224 subunit from n, no gene assigned.
- H2O [cytoplasm] + KLMA 30233 translocate 3 [cytoplasm] → KLMA_30233 [endoplasmic reticulum] + KLMA_30233_sp [endoplasmic reticulum]. KLMA_30233 Signal peptidase, no gene assigned.
- 3 Glucose(3)Mannose(9)GlucoseNAc(2)-PP-dolichol [endoplasmic reticulum] + KLMA_30233 [endoplasmic reticulum] → 3 dolichyl phosphate[endoplasmic reticulum] + KLMA_30233_G3M9 [endoplasmic reticulum]. KLMA_30233_ERNG_NG_OSTC_complex ER N-glycosylation, no gene assigned.
- KLMA_30233_sp [endoplasmic reticulum] → KLMA 30233 sp [cytoplasm]. KLMA_30233_export sp to cytosol, no gene assigned.
- 8 Ubiquitin for Transfer [cytoplasm] + KLMA_30233_M9_misf_G5 [endoplasmic reticulum] → 8 Ubiquitin [cytoplasm] + KLMA 30233 M9 misf G6 [cytoplasm]. KLMA 30233 M9 ERADM sec Sbh1p Sss1p Ssh1p Cdc48p Ubx2p Ufd1p Npl4p complex, no gene assigned.
- KLMA 30233 M9 misf G6 [cytoplasm] → 6 N-acetyl-alpha-D-glucosamine 1-phosphate [cytoplasm] + 21 D-mannose [endoplasmic reticulum] + KLMA 30233 misfolding [cytoplasm]. KLMA 30233 M9 ERAD sec Dsk2p Rad23p Png1p Uba1p complex, no gene assigned.
- 2 H2O [cytoplasm] + 2 GTP [cytoplasm] + KLMA 30233 M8 GNG G4 mature[Golgi] [Golgi] → 2 H+ [cytoplasm] + 2 phosphate [cytoplasm] + 2 GDP [cytoplasm] + KLMA 30233 M8 GNG G4 mature COPI G1 [cytoplasm]. KLMA 30233 M8 GNG G4 mature GLER COPI formation Arf1p Gea1p Gea2p Rer1p Erd2p Cop1p Sec26p Sec27p Sec21p Ret2p Sec28p Ret3p, no gene assigned.
- KLMA 30233 M8 GNG G4 mature COPI G1 [cytoplasm] → KLMA_30233_mature [endoplasmic reticulum]. KLMA 30233 M8 GNG G4 mature GLER COPI uncoating and fission Rer1p Ret2p Cop1p Sec27p Sec21p Bet1p, no gene assigned.
- KLMA_30233_mature [endoplasmic reticulum] → KLMA_30233_folding [endoplasmic reticulum membrane]. KLMA_30233_M8_GNG_G4_mature_GLER3_final demand, no gene assigned.
- KLMA_30233_folding [endoplasmic reticulum membrane] → r 0908 2 fwd complex [cytoplasm]. r_0908_2_fwd_complex_formation, no gene assigned.
- KLMA_30233_folding [endoplasmic reticulum membrane] → r 0908 2 rvs complex [cytoplasm]. r_0908_2_rvs_complex_formation, no gene assigned.
- H2O [cytoplasm] + KLMA 30234 translocate 3 [cytoplasm] → KLMA_30234 [endoplasmic reticulum] + KLMA_30234_sp [endoplasmic reticulum]. KLMA_30234 Signal peptidase, no gene assigned.
- KLMA_30234_sp [endoplasmic reticulum] → KLMA 30234 sp [cytoplasm]. KLMA_30234_export sp to cytosol, no gene assigned.
- 8 Ubiquitin for Transfer [cytoplasm] + KLMA_30234_GPI_G6_M9_misf_G5 [endoplasmic reticulum] → 8 Ubiquitin [cytoplasm] + KLMA 30234 GPI G6 M9 misf G6 [cytoplasm]. KLMA_30234_GPI_G6_M9_Survaliancecplx formation of misfoled protein_Yos9p_Hrd1p_Hrd3p, no gene assigned.
- KLMA 30234 GPI G6 M9 misf G6 [cytoplasm] → 2 N-acetyl-alpha-D-glucosamine 1-phosphate [cytoplasm] + 7 D-mannose [endoplasmic reticulum] + KLMA 30234 misfolding [cytoplasm]. KLMA 30234 GPI G6 M9 ERAD sec Dsk2p Rad23p Png1p Uba1p complex, no gene assigned.
- H2O [cytoplasm] + GTP [cytoplasm] + KLMA 30234 GPI G6 M8 GNG G4 mature[Golgi] [Golgi] → H+ [cytoplasm] + phosphate [cytoplasm] + GDP [cytoplasm] + KLMA_30234_folding [cell envelope]. KLMA 30234 GPI G6 M8 GNG G4 mature LDSV Arf1p Sec3p Sec5p Sec6p Sec8p Sec10p Sec15p Exo70p Exo84p Sec4p Chc1p Clc1p, no gene assigned.
- KLMA_30234_folding [cell envelope] → r 1531 fwd complex [cytoplasm]. r_1531_fwd_complex_formation, no gene assigned.
- KLMA_30234_folding [cell envelope] → r 1531 rvs complex [cytoplasm]. r_1531_rvs_complex_formation, no gene assigned.
- KLMA_30234_folding [cell envelope] → r 1532 fwd complex [cytoplasm]. r_1532_fwd_complex_formation, no gene assigned.
- KLMA_30234_folding [cell envelope] → r 1532 rvs complex [cytoplasm]. r_1532_rvs_complex_formation, no gene assigned.
- KLMA_30234_folding [cell envelope] → r 1533 fwd complex [cytoplasm]. r_1533_fwd_complex_formation, no gene assigned.
- KLMA_30234_folding [cell envelope] → r 1533 rvs complex [cytoplasm]. r_1533_rvs_complex_formation, no gene assigned.
- KLMA_30234_folding [cell envelope] → r 1534 fwd complex [cytoplasm]. r_1534_fwd_complex_formation, no gene assigned.
- KLMA_30234_folding [cell envelope] → r 1534 rvs complex [cytoplasm]. r_1534_rvs_complex_formation, no gene assigned.
- KLMA_30234_folding [cell envelope] → r 1556 fwd complex [cytoplasm]. r_1556_fwd_complex_formation, no gene assigned.
- KLMA_30234_folding [cell envelope] → r 1556 rvs complex [cytoplasm]. r_1556_rvs_complex_formation, no gene assigned.
- KLMA_30234_folding [cell envelope] → r 1557 fwd complex [cytoplasm]. r_1557_fwd_complex_formation, no gene assigned.
- KLMA_30234_folding [cell envelope] → r 1557 rvs complex [cytoplasm]. r_1557_rvs_complex_formation, no gene assigned.
- KLMA_30234_folding [cell envelope] → r 1558 fwd complex [cytoplasm]. r_1558_fwd_complex_formation, no gene assigned.
- KLMA_30234_folding [cell envelope] → r 1558 rvs complex [cytoplasm]. r_1558_rvs_complex_formation, no gene assigned.
- KLMA_30234_folding [cell envelope] → r 1566 1 fwd complex [cytoplasm]. r_1566_1_fwd_complex_formation, no gene assigned.
- KLMA_30234_folding [cell envelope] → r 1566 1 rvs complex [cytoplasm]. r_1566_1_rvs_complex_formation, no gene assigned.
- KLMA_30234_folding [cell envelope] → r 1581 fwd complex [cytoplasm]. r_1581_fwd_complex_formation, no gene assigned.
- KLMA_30234_folding [cell envelope] → r 1581 rvs complex [cytoplasm]. r_1581_rvs_complex_formation, no gene assigned.
- KLMA_30234_folding [cell envelope] → r 1596 fwd complex [cytoplasm]. r_1596_fwd_complex_formation, no gene assigned.
- KLMA_30234_folding [cell envelope] → r 1596 rvs complex [cytoplasm]. r_1596_rvs_complex_formation, no gene assigned.
- KLMA_30234_folding [cell envelope] → r 1621 fwd complex [cytoplasm]. r_1621_fwd_complex_formation, no gene assigned.
- KLMA_30234_folding [cell envelope] → r 1621 rvs complex [cytoplasm]. r_1621_rvs_complex_formation, no gene assigned.
- KLMA_30234_folding [cell envelope] → r 1630 fwd complex [cytoplasm]. r_1630_fwd_complex_formation, no gene assigned.
- KLMA_30234_folding [cell envelope] → r 1630 rvs complex [cytoplasm]. r_1630_rvs_complex_formation, no gene assigned.
- KLMA_30234_folding [cell envelope] → r 1720 fwd complex [cytoplasm]. r_1720_fwd_complex_formation, no gene assigned.
- KLMA_30234_folding [cell envelope] → r 1720 rvs complex [cytoplasm]. r_1720_rvs_complex_formation, no gene assigned.
- KLMA 30243 peptide [cytoplasm] → KLMA 30243 peptide [mitochondrion]. Importing KLMA_30243 into m, no gene assigned.
- KLMA 30243 subunit [mitochondrion] → KLMA 30243 subunit [cytoplasm]. export KLMA_30243 subunit from m, no gene assigned.
- H2O [cytoplasm] + KLMA 30247 translocate 3 [cytoplasm] → KLMA_30247 [endoplasmic reticulum] + KLMA_30247_sp [endoplasmic reticulum]. KLMA_30247 Signal peptidase, no gene assigned.
- dolichyl D-mannosyl phosphate [endoplasmic reticulum] + KLMA_30247 [endoplasmic reticulum] → dolichyl phosphate[endoplasmic reticulum] + KLMA_30247_OG_M1 [endoplasmic reticulum]. KLMA_30247_OG_EROG_Pmt2p_Pmt5p_Pmt1p_Pmt6p_Pmt4p_Pmt3p_complex ER O-glycosylation, no gene assigned.
- 3 Glucose(3)Mannose(9)GlucoseNAc(2)-PP-dolichol [endoplasmic reticulum] + KLMA_30247_OG_M1 [endoplasmic reticulum] → 3 dolichyl phosphate[endoplasmic reticulum] + KLMA_30247_OG_M1_G3M9 [endoplasmic reticulum]. KLMA_30247_OG_M1_ERNG_NG_OSTC_complex ER N-glycosylation, no gene assigned.
- KLMA_30247_sp [endoplasmic reticulum] → KLMA 30247 sp [cytoplasm]. KLMA_30247_export sp to cytosol, no gene assigned.
- 8 Ubiquitin for Transfer [cytoplasm] + KLMA_30247_OG_M1_M9_misf_G5 [endoplasmic reticulum] → 8 Ubiquitin [cytoplasm] + KLMA 30247 OG M1 M9 misf G6 [cytoplasm]. KLMA 30247 OG M1 M9 ERADM sec Sbh1p Sss1p Ssh1p Cdc48p Ubx2p Ufd1p Npl4p complex, no gene assigned.
- KLMA 30247 OG M1 M9 misf G6 [cytoplasm] → 6 N-acetyl-alpha-D-glucosamine 1-phosphate [cytoplasm] + 22 D-mannose [endoplasmic reticulum] + KLMA 30247 misfolding [cytoplasm]. KLMA 30247 OG M1 M9 ERAD sec Dsk2p Rad23p Png1p Uba1p complex, no gene assigned.
- 2 H2O [cytoplasm] + 2 GTP [cytoplasm] + KLMA 30247 OG M1 M8 GNG G4 GOG G2 mature[Golgi] [Golgi] → 2 H+ [cytoplasm] + 2 phosphate [cytoplasm] + 2 GDP [cytoplasm] + KLMA 30247 OG M1 M8 GNG G4 GOG G2 mature COPI G1 [cytoplasm]. KLMA 30247 OG M1 M8 GNG G4 GOG G2 mature GLER COPI formation Arf1p Gea1p Gea2p Rer1p Erd2p Cop1p Sec26p Sec27p Sec21p Ret2p Sec28p Ret3p, no gene assigned.
- KLMA 30247 OG M1 M8 GNG G4 GOG G2 mature COPI G1 [cytoplasm] → KLMA_30247_mature [endoplasmic reticulum]. KLMA 30247 OG M1 M8 GNG G4 GOG G2 mature GLER COPI uncoating and fission Rer1p Ret2p Cop1p Sec27p Sec21p Bet1p, no gene assigned.
- H2O [cytoplasm] + KLMA 30267 translocate 3 [cytoplasm] → KLMA_30267 [endoplasmic reticulum] + KLMA_30267_sp [endoplasmic reticulum]. KLMA_30267 Signal peptidase, no gene assigned.
- KLMA_30267_sp [endoplasmic reticulum] → KLMA 30267 sp [cytoplasm]. KLMA_30267_export sp to cytosol, no gene assigned.
- 8 Ubiquitin for Transfer [cytoplasm] + KLMA_30267_misf_G5 [endoplasmic reticulum] → 8 Ubiquitin [cytoplasm] + KLMA 30267 misf G6 [cytoplasm]. KLMA_30267_Survaliancecplx formation of misfoled protein_Yos9p_Hrd1p_Hrd3p, no gene assigned.
- H2O [cytoplasm] + GTP [cytoplasm] + KLMA 30267 mature[Golgi] [Golgi] → H+ [cytoplasm] + phosphate [cytoplasm] + GDP [cytoplasm] + KLMA_30267_folding [cell envelope]. KLMA 30267 mature LDSV Arf1p Sec3p Sec5p Sec6p Sec8p Sec10p Sec15p Exo70p Exo84p Sec4p Chc1p Clc1p, no gene assigned.
- KLMA_30267_folding [cell envelope] → r 0176 2 complex [cytoplasm]. r_0176_2_complex_formation, no gene assigned.
- H2O [cytoplasm] + KLMA 30269 translocate 3 [cytoplasm] → KLMA_30269 [endoplasmic reticulum] + KLMA_30269_sp [endoplasmic reticulum]. KLMA_30269 Signal peptidase, no gene assigned.
- 2 Glucose(3)Mannose(9)GlucoseNAc(2)-PP-dolichol [endoplasmic reticulum] + KLMA_30269 [endoplasmic reticulum] → 2 dolichyl phosphate[endoplasmic reticulum] + KLMA_30269_G3M9 [endoplasmic reticulum]. KLMA_30269_ERNG_NG_OSTC_complex ER N-glycosylation, no gene assigned.
- KLMA_30269_sp [endoplasmic reticulum] → KLMA 30269 sp [cytoplasm]. KLMA_30269_export sp to cytosol, no gene assigned.
- 8 Ubiquitin for Transfer [cytoplasm] + KLMA_30269_M9_misf_G5 [endoplasmic reticulum] → 8 Ubiquitin [cytoplasm] + KLMA 30269 M9 misf G6 [cytoplasm]. KLMA 30269 M9 ERADM sec Sbh1p Sss1p Ssh1p Cdc48p Ubx2p Ufd1p Npl4p complex, no gene assigned.
- KLMA 30269 M9 misf G6 [cytoplasm] → 4 N-acetyl-alpha-D-glucosamine 1-phosphate [cytoplasm] + 14 D-mannose [endoplasmic reticulum] + KLMA 30269 misfolding [cytoplasm]. KLMA 30269 M9 ERAD sec Dsk2p Rad23p Png1p Uba1p complex, no gene assigned.
- 2 H2O [cytoplasm] + 2 GTP [cytoplasm] + KLMA 30269 M8 GNG G4 mature[Golgi] [Golgi] → 2 H+ [cytoplasm] + 2 phosphate [cytoplasm] + 2 GDP [cytoplasm] + KLMA 30269 M8 GNG G4 mature COPI G1 [cytoplasm]. KLMA 30269 M8 GNG G4 mature GLER COPI formation Arf1p Gea1p Gea2p Rer1p Erd2p Cop1p Sec26p Sec27p Sec21p Ret2p Sec28p Ret3p, no gene assigned.
- KLMA 30269 M8 GNG G4 mature COPI G1 [cytoplasm] → KLMA_30269_mature [endoplasmic reticulum]. KLMA 30269 M8 GNG G4 mature GLER COPI uncoating and fission Rer1p Ret2p Cop1p Sec27p Sec21p Bet1p, no gene assigned.
- KLMA_30269_mature [endoplasmic reticulum] → KLMA_30269_folding [endoplasmic reticulum membrane]. KLMA_30269_M8_GNG_G4_mature_GLER3_final demand, no gene assigned.
- KLMA_30269_folding [endoplasmic reticulum membrane] → r 0894 fwd complex [cytoplasm]. r_0894_fwd_complex_formation, no gene assigned.
- KLMA_30269_folding [endoplasmic reticulum membrane] → r 0894 rvs complex [cytoplasm]. r_0894_rvs_complex_formation, no gene assigned.
- KLMA_30269_folding [endoplasmic reticulum membrane] → r 0895 fwd complex [cytoplasm]. r_0895_fwd_complex_formation, no gene assigned.
- KLMA_30269_folding [endoplasmic reticulum membrane] → r 0895 rvs complex [cytoplasm]. r_0895_rvs_complex_formation, no gene assigned.
- H2O [cytoplasm] + KLMA 30274 translocate 3 [cytoplasm] → KLMA_30274 [endoplasmic reticulum] + KLMA_30274_sp [endoplasmic reticulum]. KLMA_30274 Signal peptidase, no gene assigned.
- KLMA_30274_sp [endoplasmic reticulum] → KLMA 30274 sp [cytoplasm]. KLMA_30274_export sp to cytosol, no gene assigned.
- 8 Ubiquitin for Transfer [cytoplasm] + KLMA_30274_misf_G5 [endoplasmic reticulum] → 8 Ubiquitin [cytoplasm] + KLMA 30274 misf G6 [cytoplasm]. KLMA_30274_ERADM_sec_Sbh1p_Sss1p_Ssh1p_Cdc48p_Ubx2p_Ufd1p_Npl4p_complex, no gene assigned.
- 2 H2O [cytoplasm] + 2 GTP [cytoplasm] + KLMA 30274 mature[Golgi] [Golgi] → 2 H+ [cytoplasm] + 2 phosphate [cytoplasm] + 2 GDP [cytoplasm] + KLMA 30274 mature COPI G1 [cytoplasm]. KLMA 30274 mature GLER COPI formation Arf1p Gea1p Gea2p Rer1p Erd2p Cop1p Sec26p Sec27p Sec21p Ret2p Sec28p Ret3p, no gene assigned.
- KLMA 30274 mature COPI G1 [cytoplasm] → KLMA_30274_mature [endoplasmic reticulum]. KLMA 30274 mature GLER COPI uncoating and fission Rer1p Ret2p Cop1p Sec27p Sec21p Bet1p, no gene assigned.
- H2O [cytoplasm] + KLMA 30276 translocate 3 [cytoplasm] → KLMA_30276 [endoplasmic reticulum] + KLMA_30276_sp [endoplasmic reticulum]. KLMA_30276 Signal peptidase, no gene assigned.
- Glucose(3)Mannose(9)GlucoseNAc(2)-PP-dolichol [endoplasmic reticulum] + KLMA_30276 [endoplasmic reticulum] → dolichyl phosphate[endoplasmic reticulum] + KLMA_30276_G3M9 [endoplasmic reticulum]. KLMA_30276_ERNG_NG_OSTC_complex ER N-glycosylation, no gene assigned.
- KLMA_30276_sp [endoplasmic reticulum] → KLMA 30276 sp [cytoplasm]. KLMA_30276_export sp to cytosol, no gene assigned.
- 8 Ubiquitin for Transfer [cytoplasm] + KLMA_30276_M9_misf_G5 [endoplasmic reticulum] → 8 Ubiquitin [cytoplasm] + KLMA 30276 M9 misf G6 [cytoplasm]. KLMA_30276_M9_Survaliancecplx formation of misfoled protein_Yos9p_Hrd1p_Hrd3p, no gene assigned.
- KLMA 30276 M9 misf G6 [cytoplasm] → 2 N-acetyl-alpha-D-glucosamine 1-phosphate [cytoplasm] + 7 D-mannose [endoplasmic reticulum] + KLMA 30276 misfolding [cytoplasm]. KLMA 30276 M9 ERAD sec Dsk2p Rad23p Png1p Uba1p complex, no gene assigned.